Lactobacillus sp. WDC04 (Tjmoutinho/Lactobacillus): Phenylalanine metabolism
Organism: Paucilactobacillus wasatchensis
4 reactions and 5 genes.
The model file names no subsystems; reactions are grouped by the subsystem or pathway that their identifiers have in BiGG, VMH, KEGG or MetaCyc, so a group may be only a fragment of its pathway.

- H2O + H+ + 2-Phenylacetamide <=> NH3 + PACT in the cytosol. 2-phenylacetamide amidohydrolase (EC 3.5.1.4), encoded by 1335616_._4_._peg_._816.
- NAD + CoA + Acetaldehyde <=> NADH + Acetyl-CoA + H+ in the cytosol. acetaldehyde:NAD+ oxidoreductase (CoA-acetylating) (EC 1.2.1.10), encoded by 1335616_._4_._peg_._1011.
- NAD + 4 H+ + (3S)-3-Hydroxyadipyl-CoA <=> NADH + 3-Oxoadipyl-CoA in the cytosol. (S)-3-hydroxyacyl-CoA:NAD+ oxidoreductase (EC 1.1.1.157, 1.1.1.35), encoded by (1335616_._4_._peg_._410 or 1335616_._4_._peg_._813) or (1335616_._4_._peg_._410 or 1335616_._4_._peg_._813).
- 2-Oxoglutarate + L-Phenylalanine <=> L-Glutamate + Phenylpyruvate in the cytosol. L-Phenylalanine:2-oxoglutarate aminotransferase (EC 2.6.1.1, 2.6.1.5, 2.6.1.57), encoded by 1335616_._4_._peg_._417.

Genes: 1335616_._4_._peg_._816, 1335616_._4_._peg_._1011, 1335616_._4_._peg_._410, 1335616_._4_._peg_._813, 1335616_._4_._peg_._417